Model Exported from COBRA Toolbox (emilpaulitz/PCM): Thiamine metabolism
Organism: Arabidopsis thaliana
21 reactions and 6 genes.
The model file names no subsystems; reactions are grouped by the subsystem or pathway that their identifiers have in BiGG, VMH, KEGG or MetaCyc, so a group may be only a fragment of its pathway.

reaction | equation | compartment | EC | gene rule | PMID
1-deoxy-D-xylulose-5-phosphate_synthase | H+ + D-Glyceraldehyde 3-phosphate + Pyruvate + 38.6536 prot_A0A1I9LTC7 → CO2 + 1-Deoxy-D-xylulose_5-phosphate | chloroplast | - | DXPS1 [At3g21500] | -
1-deoxy-D-xylulose-5-phosphate_synthase | H+ + D-Glyceraldehyde 3-phosphate + Pyruvate + 40.2689 prot_Q38854 → CO2 + 1-Deoxy-D-xylulose_5-phosphate | chloroplast | - | CLA1 [At4g15560] | -
NAD+:glycine ADP-D-ribosyltransferase (dehydroalanine-producing) | H+ + NAD+ + Glycine + [Protein]-L-cysteine + 1.22095 prot_Q38814 → 3 H2O + Nicotinamide + ADP-5-ethyl-4-methylthiazole-2-carboxylate + [Protein]-dehydroalanine | chloroplast | - | THI1 [At5g54770] | -
R10711 | H2O + ADP-5-ethyl-4-methylthiazole-2-carboxylate + 1.21148 prot_Q38814 → 2 H+ + Adenosine 5-phosphate + 2-(2-Carboxy-4-methylthiazol-5-yl)ethyl phosphate | chloroplast | - | THI1 [At5g54770] | -
(reversible) | 2 H+ + Adenosine 5-phosphate + 0.730471 prot_Q38814 + 2-(2-Carboxy-4-methylthiazol-5-yl)ethyl phosphate → H2O + ADP-5-ethyl-4-methylthiazole-2-carboxylate | chloroplast | - | THI1 [At5g54770] | -
2-methyl-4-amino-5-hydroxymethylpyrimidine-diphosphate:2-(2-carboxy-4-methylthiazol-5-yl)ethyl phosphate 2-methyl-4-aminopyrimidine-5-methenyltransferase | 4-Amino-5-hydroxymethyl-2-methylpyrimidine diphosphate + 3.98039 prot_Q5M731 + 2-(2-Carboxy-4-methylthiazol-5-yl)ethyl phosphate → H+ + CO2 + Diphosphate, Pyrophosphate + Thiamin monophosphate | chloroplast | - | TH1 [At1g22940] | -
2-methyl-4-amino-5-hydroxymethylpyrimidine-diphosphate:2-(2-carboxy-4-methylthiazol-5-yl)ethyl phosphate 2-methyl-4-aminopyrimidine-5-methenyltransferase (reversible) | H+ + CO2 + Diphosphate, Pyrophosphate + Thiamin monophosphate + 3.98039 prot_Q5M731 → 4-Amino-5-hydroxymethyl-2-methylpyrimidine diphosphate + 2-(2-Carboxy-4-methylthiazol-5-yl)ethyl phosphate | chloroplast | - | TH1 [At1g22940] | -
2-methyl-4-amino-5-hydroxymethylpyrimidine-diphosphate:4-methyl-5-(2-phosphoethyl)-thiazole 2-methyl-4-aminopyridine-5-methenyltransferase | H+ + 4-Methyl-5-(2-phosphooxyethyl)thiazole + 4-Amino-5-hydroxymethyl-2-methylpyrimidine diphosphate + 3.98039 prot_Q5M731 → Diphosphate, Pyrophosphate + Thiamin monophosphate | chloroplast | - | TH1 [At1g22940] | -
thiamin diphosphate phosphohydrolase (reversible) | H+ + Orthophosphate + 0.306794 prot_standard + Thiamin monophosphate → H2O + ThPP, Thiamine pyrophosphate | chloroplast | - | - | -
thiamin diphosphate phosphohydrolase | H2O + ThPP, Thiamine pyrophosphate + 0.306794 prot_standard → H+ + Orthophosphate + Thiamin monophosphate | chloroplast | - | - | -
ATP:thiamin-phosphate phosphotransferase | ATP + 0.306794 prot_standard + Thiamin monophosphate → ADP + ThPP, Thiamine pyrophosphate | chloroplast | - | - | -
thiamin monophosphate phosphohydrolase | H2O + 0.306794 prot_standard + Thiamin monophosphate → Orthophosphate + Thiamine | chloroplast | - | - | -
ATP:thiamine diphosphotransferase | ATP + 0.306794 prot_standard + Thiamine → H+ + Adenosine 5-phosphate + ThPP, Thiamine pyrophosphate | chloroplast | - | - | -
thiamin hydrolase | H2O + 0.306794 prot_standard + Thiamine → H+ + 4-Amino-5-hydroxymethyl-2-methylpyrimidine + 5-(2-Hydroxyethyl)-4-methylthiazole | chloroplast | - | - | -
ATP:4-amino-5-hydroxymethyl-2-methylpyrimidine 5-phosphotransferase | H+ + ATP + 4-Amino-5-hydroxymethyl-2-methylpyrimidine + 344.525 prot_Q5M731 → ADP + 4-Amino-2-methyl-5-(phosphooxymethyl)pyrimidine | chloroplast | - | TH1 [At1g22940] | -
5-amino-1-(5-phospho-D-ribosyl)imidazole formate-lyase (decarboxylating, 4-amino-2-methyl-5-phosphomethylpyrimidine-forming) (reversible) | H+ + L-Methionine + Formate + CO + 4-Amino-2-methyl-5-(phosphooxymethyl)pyrimidine + 5'-Deoxyadenosine + 0.991049 prot_O82392 → 5-Aminoimidazole ribonucleotide + Adenosylmethionine | chloroplast | - | THIC [At2g29630] | -
5-amino-1-(5-phospho-D-ribosyl)imidazole formate-lyase (decarboxylating, 4-amino-2-methyl-5-phosphomethylpyrimidine-forming) | 5-Aminoimidazole ribonucleotide + Adenosylmethionine + 1.45132 prot_O82392 → H+ + L-Methionine + Formate + CO + 4-Amino-2-methyl-5-(phosphooxymethyl)pyrimidine + 5'-Deoxyadenosine | chloroplast | - | THIC [At2g29630] | -
ATP:4-amino-2-methyl-5-phosphomethylpyrimidine phosphotransferase | ATP + 0.306794 prot_standard + 4-Amino-2-methyl-5-(phosphooxymethyl)pyrimidine → 2 H+ + ADP + 4-Amino-5-hydroxymethyl-2-methylpyrimidine diphosphate | chloroplast | - | - | -
ATP:4-methyl-5-(2-hydroxyethyl)thiazole 2-phosphotransferase | ATP + 0.306794 prot_standard + 5-(2-Hydroxyethyl)-4-methylthiazole → H+ + ADP + 4-Methyl-5-(2-phosphooxyethyl)thiazole | chloroplast | - | - | -
L-cysteine:[enzyme]-cysteine sulfurtransferase | L-Cysteine + 0.934907 prot_Q93WX6 + [Enzyme]-cysteine → L-Alanine + [Enzyme]-S-sulfanylcysteine | chloroplast | - | CPNIFS [At1g08490] | -
L-cysteine:[enzyme]-cysteine sulfurtransferase (reversible) | L-Alanine + 0.934907 prot_Q93WX6 + [Enzyme]-S-sulfanylcysteine → L-Cysteine + [Enzyme]-cysteine | chloroplast | - | CPNIFS [At1g08490] | -

Genes: DXPS1, CLA1, TH1, THIC, CPNIFS, THI1